. (ModelSEED/MicrobiomeNotebooks): Methane metabolism
Organism: an organism or community that the file does not name
11 reactions and 7 genes.
The model file names no subsystems; reactions are grouped by the subsystem or pathway that their identifiers have in BiGG, VMH, KEGG or MetaCyc, so a group may be only a fragment of its pathway.

- GSH + Formaldehyde <-> S-(Hydroxymethyl)glutathione in the cytosol. S-(hydroxymethyl)glutathione synthase (EC 4.4.1.22), no gene assigned.
- H+ + 3-Sulfopyruvate -> CO2 + Sulfoacetaldehyde in the cytosol. sulfopyruvate carboxy-lyase (EC 4.1.1.79), no gene assigned.
- ATP + L-Threonine + 7-mercaptoheptanoic acid -> ADP + Phosphate + H+ + 7-mercaptoheptanoylthreonine in the cytosol. 7-mercaptoheptanoylthreonine synthase, no gene assigned.
- 7-mercaptoheptanoylthreonine + ATP -> ADP + HTP in the cytosol. coenzyme b synthatse (EC 2.7.1.-), no gene assigned.
- 7,8-didemethyl-8-hydroxy-5-deazariboflavin + lactyl-(2)-diphospho-(5')-guanosine -> H+ + GMP + 10-[(2S,3S,4R)-5-{[(1S)-1-carboxylatoethyl phosphonato]oxy}-2,3,4-trihydroxypentyl]-8-hydroxy- 2,4-dioxo-2H,3H,4H,10H-pyrimido[4,5-b]quinolin-3-ide in the cytosol. (2S)-lactyl-2-diphospho-5'-guanosine:7,8-didemethyl-8-hydroxy-5-deazariboflavin lactylphosphotransferase (EC 2.7.8.28), no gene assigned.
- 10-[(2S,3S,4R)-5-{[(1S)-1-carboxylatoethyl phosphonato]oxy}-2,3,4-trihydroxypentyl]-8-hydroxy- 2,4-dioxo-2H,3H,4H,10H-pyrimido[4,5-b]quinolin-3-ide + L-Glutamate + GTP -> Coenzyme F420-1 + Phosphate + GDP + H+ in the cytosol. L-glutamate:coenzyme F420-0 ligase (GDP-forming) (EC 6.3.2.31), no gene assigned.
- L-Glutamate + GTP + Coenzyme F420-1 -> Phosphate + GDP + H+ + Coenzyme F420 in the cytosol. L-glutamate:coenzyme F420-1 ligase (GDP-forming) (EC 6.3.2.34), no gene assigned.
- Coenzyme F420 + ATP + L-Glutamate -> ADP + Phosphate + H+ + 5-O-({[(2S)-1-{[(1S)-1-carboxylato-4-{[(1S)-1-carboxylato-4-{[(1S)-1,3-dicarboxylatopropyl]amino}-4-oxobutyl]amino}-4-oxobutyl]amino}-1-oxopropan-2-yl]oxy}phosphinato)-1-deoxy-1-(8-hydroxy-2,4-dioxo-2H-pyrimido[4,5-b]quinolin-3-id-10(4H)-yl)-D-ribitol in the cytosol. L-glutamate:coenzyme gamma-F420-2 (ADP-forming) (EC 6.3.2.32), no gene assigned.
- ATP + D-fructose-6-phosphate -> ADP + H+ + D-fructose-1,6-bisphosphate in the cytosol. ATP:D-fructose-6-phosphate 1-phosphotransferase (EC 2.7.1.11), encoded by DMFJNH_02980 or DMFJNH_05690 or DMFJNH_26035.
- H2O + D-fructose-1,6-bisphosphate -> Phosphate + D-fructose-6-phosphate in the cytosol. D-Fructose-1,6-bisphosphate 1-phosphohydrolase (EC 3.1.3.11), encoded by DMFJNH_16775.
- D-fructose-1,6-bisphosphate <-> Glycerone-phosphate + Glyceraldehyde3-phosphate in the cytosol. D-fructose-1,6-bisphosphate D-glyceraldehyde-3-phosphate-lyase (glycerone-phosphate-forming) (EC 4.1.2.13), encoded by DMFJNH_23405 or DMFJNH_02960 or DMFJNH_23230.